Pathway: Shigellosis - Escherichia coli O7:K1 IAI39 (ExPEC)
KEGG pathway ect05131
Organism: Escherichia coli O7:K1 IAI39 (ExPEC) (Prokaryotes > Bacteria > Enterobacteria > Escherichia)
Derived from the reference map by orthology, which does not show that the pathway is active here.
Class: Human Diseases > Infectious disease: bacterial

## Genes
* fliC (ECIAI39_1132): flagellar filament structural protein, flagellin [K02406]
* yadN (ECIAI39_0145): putative fimbrial-like adhesin exported protein [K07345]
* ycbU (ECIAI39_2205): putative fimbrial-like adhesin protein [K07345]
* ycbQ (ECIAI39_2209): putative fimbrial-like adhesin protein [K07345]
* lpfA (ECIAI39_4332): Putative major fimbrial subunit [K07345]
* fimA (ECIAI39_4787): major type 1 subunit fimbrin (pilin) [K07345]
* hypothetical protein (ECIAI39_4254): putative membrane protein [K13285]
* ECIAI39_4256: hypothetical protein [K13287]
